De Novo Triacylglycerol Biosynthesis TG(i-24:0/i-13:0/i-13:0) (SMP0104505, PW105545)

Organism: Mus musculus
Category: Metabolic
Propagated by homology from PW043924

Summary:
A triglyceride (TG, triacylglycerol, TAG, or triacylglyceride) is an ester derived from glycerol and three fatty acids. Triglycerides are the main constituents of body fat in humans and other animals, as well as vegetable fat. They are also present in the blood to enable the bidirectional transference of adipose fat and blood glucose from the liver, and are a major component of human skin oils (Wikipedia). De novo biosynthesis of triglycerides is also known as the phosphatidic acid pathway, and it is mainly associated with the liver and adipose tissue. All membrane-localized enzymes are coloured dark green in the image. First, dihydroxyacetone phosphate (or glycerone phosphate) from glycolysis is used by the cytosolic enzyme glycerol-3-phosphate dehydrogenase [NAD(+)] to synthesize sn-glycerol 3-phosphate. Second, the mitochondrial outer membrane enzyme glycerol-3-phosphate acyltransferase esterifies an acyl-group to the sn-1 position of sn-glycerol 3-phosphate to form 1-acyl-sn-glycerol 3-phosphate (lysophosphatidic acid or LPA). The next three steps are localized to the endoplasmic reticulum membrane. The enzyme 1-acyl-sn-glycerol-3-phosphate acyltransferase converts LPA into phosphatidic acid (1,2-diacyl-sn-glycerol 3-phosphate) by esterifying an acyl-group to the sn-2 position of the glycerol backbone. Next, magnesium-dependent phosphatidate phosphatase catalyzes the conversion of phosphatidic acid into diacylglycerol. Last, the enzyme diacylglycerol O-acyltransferase synthesizes triacylglycerol from diacylglycerol and a fatty acyl-CoA.

Reactions and transport:
1. NADH + Dihydroxyacetone phosphate + Hydrogen Ion => NAD + Glycerol 3-phosphate; catalysed by Glycerol-3-phosphate dehydrogenase [NAD(+)], cytoplasmic (Gpd1)
2. Isotetracosanoyl-CoA + Glycerol 3-phosphate => Coenzyme A + LPA(i-24:0/0:0); catalysed by Glycerol-3-phosphate acyltransferase 1, mitochondrial (Gpam)
3. Transport: LPA(i-24:0/0:0) [Mitochondrial Outer Membrane] => LPA(i-24:0/0:0) [Endoplasmic Reticulum Membrane]
4. LPA(i-24:0/0:0) + Isotridecanoyl-CoA => Coenzyme A + PA(i-24:0/i-13:0); catalysed by 1-acyl-sn-glycerol-3-phosphate acyltransferase beta (Agpat2)
5. Water + PA(i-24:0/i-13:0) => Phosphate + DG(i-24:0/i-13:0/0:0); catalysed by Phosphatidate phosphatase LPIN1 (Lpin1)
6. Isotridecanoyl-CoA + DG(i-24:0/i-13:0/0:0) => Coenzyme A + TG(i-24:0/i-13:0/i-13:0); catalysed by Diacylglycerol O-acyltransferase 1 (Dgat1)

Linked pathways:
Glycolysis via Dihydroxyacetone phosphate

Proteins:
Diacylglycerol O-acyltransferase 1 (Dgat1, Q9Z2A7); Glycerol-3-phosphate acyltransferase 1, mitochondrial (Gpam, Q61586); Phosphatidate phosphatase LPIN1 (Lpin1, Q91ZP3); 1-acyl-sn-glycerol-3-phosphate acyltransferase beta (Agpat2, Q8K3K7); Glycerol-3-phosphate dehydrogenase [NAD(+)], cytoplasmic (Gpd1, P13707)

Metabolites:
Coenzyme A; DG(i-24:0/i-13:0/0:0); Dihydroxyacetone phosphate; Glycerol 3-phosphate; Hydrogen Ion; Isotetracosanoyl-CoA; Isotridecanoyl-CoA; LPA(i-24:0/0:0); NAD; NADH; PA(i-24:0/i-13:0); Phosphate; TG(i-24:0/i-13:0/i-13:0); Water

References:
PMID 8944226